One subsystem of SRR9221926.asm1 (Gibbons-Lab/2021_microbiome_course_data), a genome-scale metabolic model of an organism or community that the file does not name: 6 reactions and 4 genes.
The model file names no subsystems; reactions are grouped by the subsystem or pathway that their identifiers have in BiGG, VMH, KEGG or MetaCyc, so a group may be only a fragment of its pathway.

1. MECDPDH4E
   2-C-methyl-D-erythritol 2,4-cyclodiphosphate + Reduced ferredoxin + H+ <=> Oxidized ferredoxin + 1-hydroxy-2-methyl-2-(E)-butenyl 4-diphosphate + H2O  (cytosol)
   Genes: k141_623_255

2. 1-hydroxy-2-methyl-2-(E)-butenyl 4-diphosphate reductase (dmpp), EC 1.17.1.2
   1-hydroxy-2-methyl-2-(E)-butenyl 4-diphosphate + H+ + NADPH => Dimethylallyl diphosphate + H2O + NADP+  (cytosol)
   Genes: k141_623_222

3. 1-hydroxy-2-methyl-2-(E)-butenyl 4-diphosphate reductase (ipdp), EC 1.17.1.2
   1-hydroxy-2-methyl-2-(E)-butenyl 4-diphosphate + H+ + NADPH => H2O + Isopentenyl diphosphate + NADP+  (cytosol)
   Genes: k141_623_222

4. Geranylgeranyltranstransferase, EC 2.5.1.81
   Geranylgeranyl diphosphate + Isopentenyl diphosphate => All trans Pentaprenyl diphosphate + Diphosphate  (cytosol)
   Genes: k141_623_310 or k141_623_654

5. Trans pentaprenyltranstransferase, EC 2.5.1.-
   Isopentenyl diphosphate + All trans Pentaprenyl diphosphate => All trans Hexaprenyl diphosphate + Diphosphate  (cytosol)
   Genes: k141_623_654

6. 2C-methyl-D-erythritol 2,4 cyclodiphosphate dehydratase
   2-C-methyl-D-erythritol 2,4-cyclodiphosphate + NADPH => 1-hydroxy-2-methyl-2-(E)-butenyl 4-diphosphate + H2O + NADP+  (cytosol)
   Genes: k141_623_255

Subsystem: Terpenoid backbone biosynthesis